A KEGG organism pathway
Organism: Canis lupus dingo (dingo) (Eukaryotes > Animals > Mammals > Carnivora)
Genes are placed on KEGG's reference pathway by orthology. The organism may not use every step.

## Interactions and regulation (reference wiring, genes placed by orthology)
* TNF activates TNFRSF1A and 112678127 [TNFRSF1B].
* TNFRSF1A activates TRADD.
* TRADD activates TRAF2.
* TRAF2 indirectly activates MTOR, MAPK10/MAPK9/MAPK8 and CHUK/IKBKB/IKBKG.
* MTOR inhibits IRS1/IRS2/IRS4.
* CHUK/IKBKB/IKBKG phosphorylates NFKBIB/NFKBIA/NFKBIE.
* CHUK/IKBKB/IKBKG inhibits IRS1/IRS2/IRS4 by phosphorylation.
* MAPK10/MAPK9/MAPK8 inhibits IRS1/IRS2/IRS4 by phosphorylation.
* 112678127 [TNFRSF1B] activates TRAF2.
* NFKB1/RELA dissociates from NFKBIB/NFKBIA/NFKBIE.
* NFKB1/RELA induces expression of SOCS3.
* SOCS3 inhibits IRS1/IRS2/IRS4, LEPR and JAK2.
* LEPR activates JAK2.
* LEPR indirectly activates PPARA and STK11.
* JAK2 activates STAT3 and AGRN/PTPN11 by phosphorylation.
* STAT3 induces expression of SOCS3, POMC and CPT1A/CPT1B/CPT1C.
* STAT3 represses expression of PPARGC1A, AGRP and NPY.
* CPT1A/CPT1B/CPT1C is linked to ACSL4 group (ACSL4, ACSL6, ACSL5, ACSL1, ACSL3, ACSBG1, 112666362 [ACSBG], 112666363 [ACSBG]) via Acyl-CoA.
* ACSL4 group is linked to Fatty acid (relation type not given).
* PPARA induces expression of CPT1A/CPT1B/CPT1C.
* PPARA is linked to Long-chain fatty acid (relation type not given).
* STK11 activates PRKAA2 group (PRKAA2, PRKAA1, PRKAB2, PRKAB1, PRKAG3, PRKAG2, PRKAG1) by phosphorylation.
* PRKAA2 group indirectly activates SLC2A4/SLC2A1.
* PRKAA2 group indirectly inhibits PCK2/PCK1 and G6PC1/G6PC3/G6PC2.
* PRKAA2 group inhibits ACACB by phosphorylation.
* ACACB is linked to CPT1A/CPT1B/CPT1C via Malonyl-CoA.
* PRKCQ activates CHUK/IKBKB/IKBKG and MAPK10/MAPK9/MAPK8.
* PRKCQ is linked to Diacylglycerol (relation type not given).
* AKT2/AKT3/AKT1 is linked to N-Acylsphingosine (relation type not given).
* CD36 is linked to Fatty acid (relation type not given).
* LEP activates LEPR.
* ADIPOQ activates ADIPOR1/ADIPOR2.
* ADIPOR1/ADIPOR2 indirectly activates PPARA.
* ADIPOR1/ADIPOR2 binds APPL1.
* Calcium cation activates CAMKK2.
* CAMKK2 activates PRKAA2 group by phosphorylation.
* RXRA/RXRB/RXRG is linked to 9-cis-Retinoic acid (relation type not given).

## Genes
* TNF (112641287): tumor necrosis factor [K03156]
* RXRB (112641393): retinoic acid receptor RXR-beta isoform X1 [K08525]
* NFKBIE (112641859): NF-kappa-B inhibitor epsilon [K05872]
* SLC2A1 (112642247): LOW QUALITY PROTEIN: solute carrier family 2, facilitated glucose transporter member 1 [K07299]
* RXRG (112643074): retinoic acid receptor RXR-gamma isoform X1 [K08526]
* NFKB1 (112644595): nuclear factor NF-kappa-B p105 subunit isoform X3 [K02580]
* JAK2 (112644815): tyrosine-protein kinase JAK2 isoform X2 [K04447; EC 2.7.10.2]
* CPT1C (112645134): carnitine O-palmitoyltransferase 1, brain isoform isoform X1 [K19524; EC 2.3.1.21]
* AKT2 (112645463): RAC-beta serine/threonine-protein kinase isoform X1 [K04456; EC 2.7.11.1]
* NFKBIB (112645503): NF-kappa-B inhibitor beta isoform X1 [K02581]
* MAPK10 (112645941): mitogen-activated protein kinase 10 isoform X1 [K04440; EC 2.7.11.24]
* TRADD (112646480): tumor necrosis factor receptor type 1-associated DEATH domain protein isoform X1 [K03171]
* AGRP (112646493): agouti related protein [K05231]
* AGRN (112647029): agrin isoform X15 [K07293; EC 3.1.3.48]
* PRKAA2 (112647094): 5'-AMP-activated protein kinase catalytic subunit alpha-2 isoform X1 [K07198; EC 2.7.11.31]
* LEPR (112647177): leptin receptor isoform X1 [K05062]
* SLC2A4 (112647488): solute carrier family 2, facilitated glucose transporter member 4 isoform X1 [K07191]
* AKT3 (112648737): RAC-gamma serine/threonine-protein kinase isoform X1 [K04456; EC 2.7.11.1]
* ACSL4 (112649258): long-chain-fatty-acid--CoA ligase 4 isoform X3 [K01897; EC 6.2.1.3]
* IRS4 (112649305): insulin receptor substrate 4 [K17446]
* ACSL6 (112649848): long-chain-fatty-acid--CoA ligase 6 isoform X1 [K01897; EC 6.2.1.3]
* PRKAA1 (112652680): 5'-AMP-activated protein kinase catalytic subunit alpha-1 isoform X1 [K07198; EC 2.7.11.31]
* PPARGC1A (112654092): peroxisome proliferator-activated receptor gamma coactivator 1-alpha isoform X1 [K07202]
* ACSBG1 (112654144): long-chain-fatty-acid--CoA ligase ACSBG1 isoform X1 [K15013; EC 6.2.1.3]
* STAT3 (112654961): signal transducer and activator of transcription 3 isoform X1 [K04692]
* G6PC1 (112655217): glucose-6-phosphatase catalytic subunit 1 [K01084; EC 3.1.3.9]
* G6PC3 (112655440): glucose-6-phosphatase 3 isoform X1 [K01084; EC 3.1.3.9]
* IRS2 (112655863): insulin receptor substrate 2 isoform X2 [K07187]
* IKBKB (112656000): inhibitor of nuclear factor kappa-B kinase subunit beta isoform X2 [K07209; EC 2.7.11.10]
* PRKAG3 (112656757): 5'-AMP-activated protein kinase subunit gamma-3 isoform X3 [K07200]
* PCK2 (112657245): phosphoenolpyruvate carboxykinase [GTP], mitochondrial [K01596; EC 4.1.1.32]
* NFKBIA (112657364): NF-kappa-B inhibitor alpha [K04734]
* AKT1 (112658031): RAC-alpha serine/threonine-protein kinase [K04456; EC 2.7.11.1]
* PRKCQ (112658853): protein kinase C theta type isoform X1 [K18052; EC 2.7.11.13]
* RELA (112659193): transcription factor p65 isoform X1 [K04735]
* CPT1A (112659228): carnitine O-palmitoyltransferase 1, liver isoform [K08765; EC 2.3.1.21]
* MAPK9 (112659577): mitogen-activated protein kinase 9 isoform X1 [K04440; EC 2.7.11.24]
* CD36 (112661297): platelet glycoprotein 4 [K06259]
* ADIPOQ (112662739): adiponectin isoform X1 [K07296]
* PRKAG2 (112663432): 5'-AMP-activated protein kinase subunit gamma-2 isoform X1 [K07200]
* PRKAB2 (112664082): 5'-AMP-activated protein kinase subunit beta-2 isoform X2 [K07199]
* POMC (112664691): pro-opiomelanocortin [K05228]
* CPT1B (112665387): carnitine O-palmitoyltransferase 1, muscle isoform isoform X3 [K19523; EC 2.3.1.21]
* APPL1 (112665949): DCC-interacting protein 13-alpha isoform X1 [K08733]
* PPARA (112665976): peroxisome proliferator-activated receptor alpha isoform X1 [K07294]
* STK11 (112666174): serine/threonine-protein kinase STK11 isoform X1 [K07298; EC 2.7.11.1]
* 112666362: long-chain-fatty-acid--CoA ligase ACSBG2-like isoform X1 [K15013; EC 6.2.1.3]
* 112666363: long-chain-fatty-acid--CoA ligase ACSBG2-like isoform X1 [K15013; EC 6.2.1.3]
* ADIPOR1 (112667041): adiponectin receptor protein 1 [K07297]
* G6PC2 (112668280): glucose-6-phosphatase 2 [K01084; EC 3.1.3.9]
* IKBKG (112668352): NF-kappa-B essential modulator isoform X6 [K07210]
* ADIPOR2 (112668989): adiponectin receptor protein 2 isoform X3 [K07297]
* TNFRSF1A (112669080): tumor necrosis factor receptor superfamily member 1A isoform X2 [K03158]
* IRS1 (112669817): insulin receptor substrate 1 [K16172]
* NPY (112670580): pro-neuropeptide Y [K05232]
* MAPK8 (112671968): mitogen-activated protein kinase 8 isoform X3 [K04440; EC 2.7.11.24]
* CHUK (112672189): inhibitor of nuclear factor kappa-B kinase subunit alpha isoform X1 [K04467; EC 2.7.11.10]
* ACSL5 (112672342): long-chain-fatty-acid--CoA ligase 5 [K01897; EC 6.2.1.3]
* SOCS3 (112672873): suppressor of cytokine signaling 3 [K04696]
* PCK1 (112674170): phosphoenolpyruvate carboxykinase, cytosolic [GTP] [K01596; EC 4.1.1.32]
* LEP (112675047): leptin [K05424]
* ACSL1 (112675226): long-chain-fatty-acid--CoA ligase 1 isoform X4 [K01897; EC 6.2.1.3]
* CAMKK2 (112676516): calcium/calmodulin-dependent protein kinase kinase 2 isoform X1 [K07359; EC 2.7.11.17]
* PTPN11 (112676579): tyrosine-protein phosphatase non-receptor type 11 isoform X1 [K07293; EC 3.1.3.48]
* PRKAB1 (112676653): 5'-AMP-activated protein kinase subunit beta-1 [K07199]
* ACACB (112676715): acetyl-CoA carboxylase 2 isoform X1 [K01946; EC 6.4.1.2, 6.3.4.14, 2.1.3.15]
* RXRA (112677388): retinoic acid receptor RXR-alpha isoform X1 [K08524]
* TRAF2 (112677465): TNF receptor-associated factor 2 isoform X2 [K03173; EC 2.3.2.27]
* MTOR (112678102): serine/threonine-protein kinase mTOR [K07203; EC 2.7.11.1]
* 112678127: tumor necrosis factor receptor superfamily member 1B [K05141]
* PRKAG1 (112678282): 5'-AMP-activated protein kinase subunit gamma-1 isoform X3 [K07200]
* ACSL3 (118353541): fatty acid CoA ligase Acsl3 [K01897; EC 6.2.1.3]

## Compounds on the reference map, across all species
Acyl-CoA; Calcium cation; Malonyl-CoA; Fatty acid; Diacylglycerol; N-Acylsphingosine; Long-chain fatty acid; 9-cis-Retinoic acid

The pathway described above: Adipocytokine signaling pathway - Canis lupus dingo (dingo)
KEGG pathway clud04920
Class: Organismal Systems > Endocrine system

Increased adipocyte volume and number are positively correlated with leptin production, and negatively correlated with production of adiponectin. Leptin is an important regulator of energy intake and metabolic rate primarily by acting at hypothalamic nuclei. Leptin exerts its anorectic effects by modulating the levels of neuropeptides such as NPY, AGRP, and alpha-MSH. This leptin action is through the JAK kinase, STAT3 phosphorylation, and nuclear transcriptional effect. Adiponectin lowers plasma glucose and FFAs. These effects are partly accounted for by adiponectin-induced AMPK activation, which in turn stimulates skeletal muscle fatty acid oxidation and glucose uptake. Furthermore, activation of AMPK by adiponectin suppresses endogenous glucose production, concomitantly with inhibition of PEPCK and G6Pase expression. The proinflammatory cytokine TNFalpha has been implicated as a link between obesity and insulin resistance. TNFalpha interferes with early steps of insulin signaling. Several data have shown that TNFalpha inhibits IRS1 tyrosine phosphorylation by promoting its serine phosphorylation. Among the serine/threonine kinases activated by TNFalpha, JNK, mTOR and IKK have been shown to be involved in this phosphorylation.

## Related pathways
* MAPK signaling pathway; Insulin signaling pathway
